One subsystem of SRR9219989.asm1 (Gibbons-Lab/2021_microbiome_course_data), a genome-scale metabolic model of an organism or community that the file does not name: 8 reactions and 8 genes.
The model file names no subsystems; reactions are grouped by the subsystem or pathway that their identifiers have in BiGG, VMH, KEGG or MetaCyc, so a group may be only a fragment of its pathway.

1. Anthranilate synthase 2, EC 4.1.3.27
   Chorismate + Ammonium => Anthranilate + H2O + H+ + Pyruvate  (cytosol)
   Genes: k141_188_24 or k141_29_12 or (k141_188_24 and k141_29_12) or (k141_29_11 and k141_29_12)
   KEGG R00985; MetaNetX MNXR95844

2. Prephenate transaminase
   L-Glutamate + H+ + Prephenate <=> L-Arogenate + 2-Oxoglutarate  (cytosol)
   Genes: k141_152_30

3. L-Arogenate hydro-lyase, EC 4.2.1.51, 4.2.1.91
   L-Arogenate => CO2 + H2O + L-Phenylalanine  (cytosol)
   Genes: k141_187_2
   Rhea 12536, 12537; KEGG R00691; MetaNetX MNXR95958

4. Phenylalanine racemase
   L-Phenylalanine <=> D-phenylalanine + 2 H+  (cytosol)

5. Quinate dehydrogenase  pyrroloquinoline quinone, EC 1.1.5.8, 1.1.99.25
   Pyrroloquinoline-quinone + Quinate <=> 3-Dehydroquinate + Reduced pyrroloquinoline-quinone  (cytosol)
   Genes: k141_4_14
   KEGG R01873; MetaNetX MNXR103395

6. Quinate dehydrogenase  NADP
   NADP+ + Quinate <=> 3-Dehydroquinate + H+ + NADPH  (cytosol)
   Genes: k141_77_3

7. QSDH
   Pyrroloquinoline-quinone + Shikimate <=> 3-Dehydroshikimate + Reduced pyrroloquinoline-quinone  (cytosol)
   Genes: k141_4_14

8. SKDH_1
   3-Dehydroshikimate + H+ + NADH => NAD+ + Shikimate  (cytosol)
   Genes: k141_192_74

Genes: k141_188_24, k141_29_12, k141_29_11, k141_152_30, k141_187_2, k141_4_14, k141_77_3, k141_192_74

Subsystem: Phenylalanine, tyrosine and tryptophan biosynthesis